GCA_003269275.1 (dienerlab/2026_strain_course): mupirocin biosynthesis
Organism: an organism or community that the file does not name
3 reactions and 4 genes.

1. Malonyl-CoA:[acyl-carrier-protein] S-malonyltransferase (rxn05465_c0), EC 2.3.1.85, 2.3.1.86
   Malonyl-CoA + ACP → CoA + Malonyl-acyl-carrierprotein-  (cytosol)
   Genes: QLTS01000001_1_471 or QLTS01000002_1_140 or QLTS01000007_1_52

2. malonyl-[acyl-carrier-protein] carboxy-lyase (rxn08861_c0), EC 2.3.1.-, 2.3.1.41, 4.1.1.-
   H+ + Malonyl-acyl-carrierprotein- → CO2 + Acetyl-ACP  (cytosol)

3. dTDP-4-amino-4,6-dideoxy-D-glucose acetyltransferase (rxn11409_c0), EC 2.3.1.39
   Acetyl-CoA + dTDP-4-amino-4,6-dideoxy-D-galactose → H+ + CoA + dTDP-4-acetamido-4,6-dideoxy-D-galactose  (cytosol)
   Genes: QLTS01000001_1_471 or QLTS01000001_1_636